G_Glycine, serine and threonine metabolism;Cysteine and methionine metabolism in an organism or community that the file does not name
Subsystem of redball (asaldivar93/haematococcus_lacustris), a genome-scale metabolic model of an organism or community that the file does not name. It holds 3 reactions and 5 genes.

reaction | equation | compartment | EC | gene rule | PMID
L-serine hydro-lyase; Cystathionine beta-synthase | L-Homocysteine + L-Serine => L-Cystathionine + H2O | chloroplast | - | KAJ9515434.1 or KAJ9515563.1 or KAJ9525488.1 or KAJ9530353.1 or KAJ9530802.1 | -
L-cystathionine cysteine-lyase | L-Cystathionine + H2O => 2-Oxobutanoate + L-Cysteine + Ammonium | chloroplast | - | KAJ9515434.1 or KAJ9515563.1 or KAJ9525488.1 or KAJ9530353.1 or KAJ9530802.1 | -
L-serine hydro-lyase | H+ + Hydrogen sulfide + L-Serine => L-Cysteine + H2O | chloroplast | 4.3.1.17 | KAJ9515434.1 or KAJ9515563.1 or KAJ9525488.1 or KAJ9530353.1 or KAJ9530802.1 | -

Genes: KAJ9515434.1, KAJ9515563.1, KAJ9525488.1, KAJ9530353.1, KAJ9530802.1